NAD metabolism in Acinetobacter lwoffii CIP 70 31
Subsystem of AGORA2 Acinetobacter lwoffii CIP 70 31, a genome-scale metabolic model of Acinetobacter lwoffii CIP 70 31, version 2.01. It holds 18 reactions and 22 genes.

1. L-aspartate oxidase, EC 1.4.3.16
   L-aspartate + H2O + O2 => Hydrogen peroxide + Ammonium + Oxaloacetate  (cytosol)
   Genes: WP_005103803.1 or F924_RS09605

2. L-aspartate oxidase, EC 1.4.3.16
   L-aspartate + Fumarate => H+ + Iminoaspartate + Succinate  (cytosol)

3. quinolinate synthase, EC 4.1.99.-
   Dihydroxyacetone phosphate + Iminoaspartate => 2 H2O + phosphate + quinolinate(2-)  (cytosol)
   Genes: 1217667.3.101.peg

4. Nicotinate-Nucleotide Diphosphorylase (Carboxylating), EC 2.4.2.19
   2 H+ + 5-Phospho-alpha-D-ribose 1-diphosphate + quinolinate(2-) => CO2 + Nicotinate D-ribonucleotide + Diphosphate  (cytosol)
   Genes: 1217667.3.2336.peg

5. Nicotinate-Nucleotide Adenylyltransferase, EC 2.7.7.1, 2.7.7.18
   ATP + H+ + Nicotinate D-ribonucleotide => Deamino-NAD+ + Diphosphate  (cytosol)
   Genes: 1217667.3.978_6.peg

6. NAD synthase (nh3), EC 6.3.1.5, 6.3.5.1
   ATP + Deamino-NAD+ + Ammonium => AMP + H+ + NAD+ + Diphosphate  (cytosol)
   Genes: 1217667.3.1809.peg

7. NAD Synthase (Glutamine-Hydrolysing), EC 6.3.5.1
   ATP + Deamino-NAD+ + L-glutamine + H2O => AMP + L-glutamate + H+ + NAD+ + Diphosphate  (cytosol)
   Genes: F924_RS13960 or WP_005103833.1

8. Nicotinate-nucleotide dimethylbenzimidazole phosphoribosyltransferase, EC 2.4.2.21
   5,6-Dimethylbenzimidazole + Nicotinate D-ribonucleotide => N1-(5-Phospho-alpha-D-ribosyl)-5,6-dimethylbenzimidazole + H+ + Nicotinate  (cytosol)

9. NAPRTase, EC 2.4.2.11
   H+ + Nicotinate + 5-Phospho-alpha-D-ribose 1-diphosphate => Nicotinate D-ribonucleotide + Diphosphate  (cytosol)
   Genes: F924_RS16740 or WP_004729084.1

10. Nicotinate D-Ribonucleotide Phosphohydrolase, EC 3.1.3.-, 3.1.3.5
   H2O + Nicotinate D-ribonucleotide => Nicotinate D-ribonucleoside + phosphate  (cytosol)
   Genes: F924_RS16125

11. L-aspartate oxidase, EC 1.4.3.16
   L-aspartate + O2 => Hydrogen peroxide + H+ + Iminoaspartate  (cytosol)
   Genes: 1217667.3.956.peg

12. NAD Kinase, EC 2.7.1.23
   ATP + NAD+ => ADP + H+ + NADP+  (cytosol)
   Genes: F924_RS08740

13. NAD kinase (dTTP), EC 2.7.1.23
   dTTP + NAD+ => dTDP + H+ + NADP+  (cytosol)
   Genes: F924_RS08740

14. NADP phosphatase, EC 3.1.3.-, 3.1.3.1, 3.1.3.2
   H2O + NADP+ => NAD+ + phosphate  (cytosol)
   Genes: WP_005104713.1

15. nicotinamide-nucleotide adenylyltransferase, EC 2.7.7.1, 2.7.7.18
   ATP + H+ + NMN => NAD+ + Diphosphate  (cytosol)
   Genes: F924_RS09715

16. NMN phosphatase, EC 3.1.3.2
   ADP + H+ + NMN => ATP + N-Ribosylnicotinamide  (cytosol)
   Genes: F924_RS16515

17. nicotinamidase, EC 3.5.1.19
   H2O + Nicotinamide => Nicotinate + Ammonium  (cytosol)
   Genes: F924_RS16690 or WP_005105311.1

18. NAD(P) transhydrogenase (B-specific), EC 1.6.1.1
   NAD+ + NADPH <=> NADH + NADP+  (cytosol)
   Genes: F924_RS13210 or (F924_RS05005 or F924_RS05000) or F924_RS05010

Genes: WP_005103803.1, F924_RS09605, 1217667.3.956.peg, F924_RS08740, WP_005104713.1, 1217667.3.1809.peg, F924_RS13960, WP_005103833.1, F924_RS16740, WP_004729084.1, F924_RS09715, F924_RS16515, F924_RS16690, WP_005105311.1, 1217667.3.978_6.peg, 1217667.3.2336.peg, F924_RS16125, 1217667.3.101.peg, F924_RS13210, F924_RS05005, F924_RS05000, F924_RS05010